A KEGG organism pathway
Organism: Mycobacterium avium subsp. paratuberculosis MAP4 (Prokaryotes > Bacteria > Actinomycetota > Mycobacterium)
Projected from a reference pathway through KEGG orthologs, so not all of it need apply to this organism.
Only part of this genome's gene assignments is listed here.

## Reaction sequence 1
1. Pyruvate => (S)-2-Acetolactate. (S)-2-Acetolactate + CO2 <=> 2 Pyruvate (R00226, EC 2.2.1.6). Catalysed by acetolactate synthase I/II/III large subunit: MAP4_0264, MAP4_0762, MAP4_0802, MAP4_1956, MAP4_4333; acetolactate synthase I/III small subunit: MAP4_0763.
2. (S)-2-Acetolactate <=> 3-Hydroxy-3-methyl-2-oxobutanoic acid (R05071, EC 1.1.1.86). Catalysed by ketol-acid reductoisomerase: MAP4_0764.
3. 3-Hydroxy-3-methyl-2-oxobutanoic acid => (R)-2,3-Dihydroxy-3-methylbutanoate. (R)-2,3-Dihydroxy-3-methylbutanoate + NADP+ <=> 3-Hydroxy-3-methyl-2-oxobutanoic acid + NADPH + H+ (R04440, EC 1.1.1.86). Catalysed by ketol-acid reductoisomerase: MAP4_0764.
  Alternative to steps 2-3: (S)-2-Acetolactate => (R)-2,3-Dihydroxy-3-methylbutanoate. (R)-2,3-Dihydroxy-3-methylbutanoate + NADP+ <=> (S)-2-Acetolactate + NADPH + H+ (R04439, EC 1.1.1.86). Catalysed by ketol-acid reductoisomerase: MAP4_0764.
4. (R)-2,3-Dihydroxy-3-methylbutanoate => 3-Methyl-2-oxobutanoic acid. (R)-2,3-Dihydroxy-3-methylbutanoate <=> 3-Methyl-2-oxobutanoic acid + H2O (R04441, EC 4.2.1.9). Catalysed by dihydroxy-acid dehydratase: MAP4_0143.
5. 3-Methyl-2-oxobutanoic acid <=> L-Valine. L-Valine + 2-Oxoglutarate <=> 3-Methyl-2-oxobutanoic acid + L-Glutamate (R01214, EC 2.6.1.42). Catalysed by branched-chain amino acid aminotransferase: MAP4_1878.
6. New starting compound: 2-Oxobutanoate => (S)-2-Aceto-2-hydroxybutanoate. Pyruvate + 2-Oxobutanoate <=> (S)-2-Aceto-2-hydroxybutanoate + CO2 (R08648, EC 2.2.1.6). Catalysed by acetolactate synthase I/II/III large subunit: MAP4_0264, MAP4_0762, MAP4_0802, MAP4_1956, MAP4_4333; acetolactate synthase I/III small subunit: MAP4_0763.
7. (S)-2-Aceto-2-hydroxybutanoate <=> (R)-3-Hydroxy-3-methyl-2-oxopentanoate (R05069, EC 1.1.1.86). Catalysed by ketol-acid reductoisomerase: MAP4_0764.
8. (R)-3-Hydroxy-3-methyl-2-oxopentanoate => (R)-2,3-Dihydroxy-3-methylpentanoate. (R)-2,3-Dihydroxy-3-methylpentanoate + NADP+ <=> (R)-3-Hydroxy-3-methyl-2-oxopentanoate + NADPH + H+ (R05068, EC 1.1.1.86). Catalysed by ketol-acid reductoisomerase: MAP4_0764.
9. (R)-2,3-Dihydroxy-3-methylpentanoate => (S)-3-Methyl-2-oxopentanoic acid. (R)-2,3-Dihydroxy-3-methylpentanoate <=> (S)-3-Methyl-2-oxopentanoic acid + H2O (R05070, EC 4.2.1.9). Catalysed by dihydroxy-acid dehydratase: MAP4_0143.
10. (S)-3-Methyl-2-oxopentanoic acid <=> L-Isoleucine. L-Isoleucine + 2-Oxoglutarate <=> (S)-3-Methyl-2-oxopentanoic acid + L-Glutamate (R02199, EC 2.6.1.42). Catalysed by branched-chain amino acid aminotransferase: MAP4_1878.

## Reaction sequence 2
1. Oxaloacetate + Acetyl-CoA => Citrate. Citrate + CoA <=> Acetyl-CoA + H2O + Oxaloacetate (R00351, EC 2.3.3.1, 2.3.3.5). Catalysed by citrate synthase: MAP4_3031, MAP4_3033, MAP4_3576.
2. Citrate => Isocitrate. Citrate <=> cis-Aconitate + H2O (R01325, EC 4.2.1.3). Catalysed by aconitate hydratase: MAP4_2652. Then: Isocitrate <=> cis-Aconitate + H2O (R01900, EC 4.2.1.3). Catalysed by aconitate hydratase: MAP4_2652. Alternatively: Citrate <=> Isocitrate (R01324, EC 4.2.1.3). Catalysed by aconitate hydratase: MAP4_2652.
3. Isocitrate => 2-Oxoglutarate. Isocitrate + NADP+ <=> Oxalosuccinate + NADPH + H+ (R01899, EC 1.1.1.42). Catalysed by isocitrate dehydrogenase: MAP4_0322, MAP4_0323. Then: Oxalosuccinate <=> 2-Oxoglutarate + CO2 (R00268, EC 1.1.1.42). Catalysed by isocitrate dehydrogenase: MAP4_0322, MAP4_0323. Alternatively: Isocitrate + NADP+ <=> 2-Oxoglutarate + CO2 + NADPH + H+ (R00267, EC 1.1.1.42). Catalysed by isocitrate dehydrogenase: MAP4_0322, MAP4_0323.

## Reaction sequence 3
1. L-Glutamate => N-Acetyl-L-glutamate. Acetyl-CoA + L-Glutamate <=> CoA + N-Acetyl-L-glutamate (R00259, EC 2.3.1.1). Catalysed by amino-acid N-acetyltransferase: MAP4_0950; glutamate N-acetyltransferase / amino-acid N-acetyltransferase: MAP4_2483; N-acetylglutamate synthase: MAP4_4033.
2. N-Acetyl-L-glutamate => N-Acetyl-L-glutamate 5-phosphate. ATP + N-Acetyl-L-glutamate <=> ADP + N-Acetyl-L-glutamate 5-phosphate (R02649, EC 2.7.2.8). Catalysed by acetylglutamate kinase: MAP4_2482.
3. N-Acetyl-L-glutamate 5-phosphate => N-Acetyl-L-glutamate 5-semialdehyde. N-Acetyl-L-glutamate 5-semialdehyde + Orthophosphate + NADP+ <=> N-Acetyl-L-glutamate 5-phosphate + NADPH + H+ (R03443, EC 1.2.1.38). Catalysed by N-acetyl-gamma-glutamyl-phosphate reductase: MAP4_2484.
4. N-Acetyl-L-glutamate 5-semialdehyde => N-Acetylornithine. N-Acetylornithine + 2-Oxoglutarate <=> N-Acetyl-L-glutamate 5-semialdehyde + L-Glutamate (R02283, EC 2.6.1.11). Catalysed by acetylornithine/N-succinyldiaminopimelate aminotransferase: MAP4_2481.
5. N-Acetylornithine => L-Ornithine. N-Acetylornithine + L-Glutamate <=> L-Ornithine + N-Acetyl-L-glutamate (R02282, EC 2.3.1.35). Catalysed by glutamate N-acetyltransferase / amino-acid N-acetyltransferase: MAP4_2483.

## Reaction sequence 4
1. 3-Methyl-2-oxobutanoic acid + Acetyl-CoA => alpha-Isopropylmalate. alpha-Isopropylmalate + CoA <=> Acetyl-CoA + 3-Methyl-2-oxobutanoic acid + H2O (R01213, EC 2.3.3.13). Catalysed by 2-isopropylmalate synthase: MAP4_3558.
2. alpha-Isopropylmalate => (2R,3S)-3-Isopropylmalate. alpha-Isopropylmalate <=> 2-Isopropylmaleate + H2O (R03968, EC 4.2.1.33). Catalysed by 3-isopropylmalate/(R)-2-methylmalate dehydratase large subunit: MAP4_0774, MAP4_1569; 3-isopropylmalate/(R)-2-methylmalate dehydratase small subunit: MAP4_0775, MAP4_1568. Then: (2R,3S)-3-Isopropylmalate <=> 2-Isopropylmaleate + H2O (R04001, EC 4.2.1.33). Catalysed by 3-isopropylmalate/(R)-2-methylmalate dehydratase large subunit: MAP4_0774, MAP4_1569; 3-isopropylmalate/(R)-2-methylmalate dehydratase small subunit: MAP4_0775, MAP4_1568.
3. (2R,3S)-3-Isopropylmalate => 4-Methyl-2-oxopentanoate. (2R,3S)-3-Isopropylmalate + NAD+ <=> (2S)-2-Isopropyl-3-oxosuccinate + NADH + H+ (R04426, EC 1.1.1.85). Catalysed by 3-isopropylmalate dehydrogenase: MAP4_0768. Then: 4-Methyl-2-oxopentanoate + CO2 <=> (2S)-2-Isopropyl-3-oxosuccinate (R01652). Non-enzymatic.

## Reaction sequence 5 (genes listed for only part of it)
1. Pyruvate => (R)-2-Methylmalate. Reaction R07399.
2. (R)-2-Methylmalate => 2-Methylmaleate. (R)-2-Methylmalate <=> 2-Methylmaleate + H2O (R03896, EC 4.2.1.35). Catalysed by 3-isopropylmalate/(R)-2-methylmalate dehydratase large subunit: MAP4_0774, MAP4_1569; 3-isopropylmalate/(R)-2-methylmalate dehydratase small subunit: MAP4_0775, MAP4_1568.
3. 2-Methylmaleate => D-erythro-3-Methylmalate. 2-Methylmaleate + H2O <=> D-erythro-3-Methylmalate (R03898, EC 4.2.1.35). Catalysed by 3-isopropylmalate/(R)-2-methylmalate dehydratase large subunit: MAP4_0774, MAP4_1569; 3-isopropylmalate/(R)-2-methylmalate dehydratase small subunit: MAP4_0775, MAP4_1568.
4. D-erythro-3-Methylmalate => 2-Oxobutanoate. 2-Oxobutanoate + CO2 + NADH + H+ <=> D-erythro-3-Methylmalate + NAD+ (R00994, EC 1.1.1.85). Catalysed by 3-isopropylmalate dehydrogenase: MAP4_0768.

## Further reactions
  L-Aspartate => 4-Phospho-L-aspartate. ATP + L-Aspartate <=> ADP + 4-Phospho-L-aspartate (R00480, EC 2.7.2.4). Catalysed by aspartate kinase: MAP4_3559.
  4-Phospho-L-aspartate => L-Aspartate 4-semialdehyde. L-Aspartate 4-semialdehyde + Orthophosphate + NADP+ <=> 4-Phospho-L-aspartate + NADPH + H+ (R02291, EC 1.2.1.11). Catalysed by aspartate-semialdehyde dehydrogenase: MAP4_3560.
  2-Oxoglutarate <=> L-Glutamate. L-Alanine + 2-Oxoglutarate <=> Pyruvate + L-Glutamate (R00258, EC 2.6.1.2). Catalysed by alanine-synthesizing transaminase: MAP4_3943.
  2-Oxoglutarate => Succinyl-CoA. 2 Reduced ferredoxin + Succinyl-CoA + CO2 + 2 H+ <=> 2 Oxidized ferredoxin + 2-Oxoglutarate + CoA (R01197, EC 1.2.7.11, 1.2.7.3). Catalysed by 2-oxoglutarate/2-oxoacid ferredoxin oxidoreductase subunit alpha: MAP4_1547; 2-oxoglutarate/2-oxoacid ferredoxin oxidoreductase subunit beta: MAP4_1548.
  2-Oxoglutarate => Succinyl-CoA. 2-Oxoglutarate + CoA + NAD+ <=> Succinyl-CoA + CO2 + NADH + H+ (R08549, EC 1.2.1.105). Catalysed by dihydrolipoyl dehydrogenase: MAP4_4072; multifunctional 2-oxoglutarate metabolism enzyme: MAP4_1285.
  2-Oxoadipate => Glutaryl-CoA. 2-Oxoadipate + CoA + NAD+ <=> Glutaryl-CoA + CO2 + NADH + H+ (R01933, EC 1.2.1.-). Catalysed by dihydrolipoyl dehydrogenase: MAP4_4072.
  Pyruvate => Acetyl-CoA. Pyruvate + CoA + NAD+ <=> Acetyl-CoA + CO2 + NADH + H+ (R00209, EC 1.2.1.104). Catalysed by pyruvate dehydrogenase E1 component: MAP4_1831; dihydrolipoyl dehydrogenase: MAP4_4072; pyruvate dehydrogenase E2 component (dihydrolipoyllysine-residue acetyltransferase): MAP4_1871.
  Pyruvate => Acetyl-CoA. 2 Reduced ferredoxin + Acetyl-CoA + CO2 + 2 H+ <=> 2 Oxidized ferredoxin + Pyruvate + CoA (R01196, EC 1.2.7.11). Catalysed by 2-oxoglutarate/2-oxoacid ferredoxin oxidoreductase subunit alpha: MAP4_1547; 2-oxoglutarate/2-oxoacid ferredoxin oxidoreductase subunit beta: MAP4_1548.
  3-Methyl-2-oxobutanoic acid => 2-Methylpropanoyl-CoA. 3-Methyl-2-oxobutanoic acid + CoA + NAD+ <=> 2-Methylpropanoyl-CoA + CO2 + NADH + H+ (R01210, EC 1.2.1.25). Catalysed by 2-oxoisovalerate dehydrogenase E1 component subunit alpha: MAP4_1514; 2-oxoisovalerate dehydrogenase E1 component subunit beta: MAP4_1515; dihydrolipoyl dehydrogenase: MAP4_4072; 2-oxoisovalerate dehydrogenase E2 component (dihydrolipoyl transacylase): MAP4_1516.
  2-Oxobutanoate <=> (S)-2-Aminobutanoate. (S)-2-Aminobutanoate + 2-Oxoglutarate <=> 2-Oxobutanoate + L-Glutamate (R10991, EC 2.6.1.42). Catalysed by branched-chain amino acid aminotransferase: MAP4_1878.
  (S)-3-Methyl-2-oxopentanoic acid => (S)-2-Methylbutanoyl-CoA. (S)-3-Methyl-2-oxopentanoic acid + CoA + NAD+ <=> (S)-2-Methylbutanoyl-CoA + CO2 + NADH + H+ (R03171, EC 1.2.1.25). Catalysed by 2-oxoisovalerate dehydrogenase E1 component subunit alpha: MAP4_1514; 2-oxoisovalerate dehydrogenase E1 component subunit beta: MAP4_1515; dihydrolipoyl dehydrogenase: MAP4_4072; 2-oxoisovalerate dehydrogenase E2 component (dihydrolipoyl transacylase): MAP4_1516.
  alpha-Isopropylmalate => (2R,3S)-3-Isopropylmalate. (2R,3S)-3-Isopropylmalate <=> alpha-Isopropylmalate (R10170, EC 4.2.1.33). Catalysed by 3-isopropylmalate/(R)-2-methylmalate dehydratase large subunit: MAP4_0774, MAP4_1569; 3-isopropylmalate/(R)-2-methylmalate dehydratase small subunit: MAP4_0775, MAP4_1568.
  (2R,3S)-3-Isopropylmalate => 4-Methyl-2-oxopentanoate. (2R,3S)-3-Isopropylmalate + NAD+ <=> 4-Methyl-2-oxopentanoate + CO2 + NADH + H+ (R10052, EC 1.1.1.85). Catalysed by 3-isopropylmalate dehydrogenase: MAP4_0768.
  4-Methyl-2-oxopentanoate <=> L-Leucine. L-Leucine + 2-Oxoglutarate <=> 4-Methyl-2-oxopentanoate + L-Glutamate (R01090, EC 2.6.1.42). Catalysed by branched-chain amino acid aminotransferase: MAP4_1878.
  4-Methyl-2-oxopentanoate => 3-Methylbutanoyl-CoA. 4-Methyl-2-oxopentanoate + CoA + NAD+ <=> 3-Methylbutanoyl-CoA + CO2 + NADH + H+ (R01651, EC 1.2.1.25). Catalysed by 2-oxoisovalerate dehydrogenase E1 component subunit alpha: MAP4_1514; 2-oxoisovalerate dehydrogenase E1 component subunit beta: MAP4_1515; dihydrolipoyl dehydrogenase: MAP4_4072; 2-oxoisovalerate dehydrogenase E2 component (dihydrolipoyl transacylase): MAP4_1516.
  2-(2'-Methylthio)ethylmalic acid <=> 3-(2'-Methylthio)ethylmalic acid (R08620, EC 4.2.1.170). Catalysed by 3-isopropylmalate/(R)-2-methylmalate dehydratase large subunit: MAP4_0774, MAP4_1569.
  Links 2-Oxo-5-methylthiopentanoic acid and Homomethionine. 2-Oxo-5-methylthiopentanoic acid + L-Amino acid <=> Homomethionine + 2-Oxo acid (R08622, EC 2.6.1.-). Catalysed by branched-chain amino acid aminotransferase: MAP4_1878.
  2-(3'-Methylthio)propylmalic acid <=> 3-(3'-Methylthio)propylmalic acid (R08624, EC 4.2.1.170). Catalysed by 3-isopropylmalate/(R)-2-methylmalate dehydratase large subunit: MAP4_0774, MAP4_1569.
  Links 2-Oxo-6-methylthiohexanoic acid and Dihomomethionine. 2-Oxo-6-methylthiohexanoic acid + L-Amino acid <=> Dihomomethionine + 2-Oxo acid (R08626, EC 2.6.1.-). Catalysed by branched-chain amino acid aminotransferase: MAP4_1878.
  2-(4'-Methylthio)butylmalic acid <=> 3-(4'-Methylthio)butylmalic acid (R08628, EC 4.2.1.170). Catalysed by 3-isopropylmalate/(R)-2-methylmalate dehydratase large subunit: MAP4_0774, MAP4_1569.
  2-(5'-Methylthio)pentylmalic acid <=> 3-(5'-Methylthio)pentylmalic acid (R08634, EC 4.2.1.170). Catalysed by 3-isopropylmalate/(R)-2-methylmalate dehydratase large subunit: MAP4_0774, MAP4_1569.
  2-(6'-Methylthio)hexylmalic acid <=> 3-(6'-Methylthio)hexylmalic acid (R08641, EC 4.2.1.170). Catalysed by 3-isopropylmalate/(R)-2-methylmalate dehydratase large subunit: MAP4_0774, MAP4_1569.
  2-(7'-Methylthio)heptylmalic acid <=> 3-(7'-Methylthio)heptylmalic acid (R08645, EC 4.2.1.170). Catalysed by 3-isopropylmalate/(R)-2-methylmalate dehydratase large subunit: MAP4_0774, MAP4_1569.

Name of this pathway: 2-Oxocarboxylic acid metabolism - Mycobacterium avium subsp. paratuberculosis MAP4
KEGG pathway mao01210
Class: Pathway map

## Modules complete in this genome
  Valine/isoleucine biosynthesis, pyruvate => valine / 2-oxobutanoate => isoleucine (M00019)
  Ornithine biosynthesis, glutamate => ornithine (M00028)
  Citrate cycle, first carbon oxidation, oxaloacetate => 2-oxoglutarate (M00010)
  Citrate cycle, second carbon oxidation, 2-oxoglutarate => oxaloacetate (M00011)
  Leucine biosynthesis, 2-oxoisovalerate => 2-oxoisocaproate (M00432)
  Pyruvate oxidation, pyruvate => acetyl-CoA (M00307)
